propanoate fermentation to 2-methylbutanoate in an organism or community that the file does not name
Subsystem of azospira_genomic (mishakula-group/community_sampling), a genome-scale metabolic model of an organism or community that the file does not name. It holds 27 reactions and 5 genes.
The model file names no subsystems; reactions are grouped by the subsystem or pathway that their identifiers have in BiGG, VMH, KEGG or MetaCyc, so a group may be only a fragment of its pathway.

1. lactoyl-CoA:propanoate CoA-transferase, EC 2.8.3.1, 2.8.3.8
   Propionate0 [oryzae_c] + Lactoyl-CoA0 [oryzae_c] + 0.01 oryzae_rxn01056_oryzae_c0_oryzae_c upper bound [fraction_reaction] ⇌ H+0 [oryzae_c] + L-Lactate0 [oryzae_c] + Propionyl-CoA0 [oryzae_c] + 0.01 oryzae_rxn01056_oryzae_c0_oryzae_c lower bound [fraction_reaction]
   Genes: oryzae_NC_016616_1_3710616_3711887

2. 2-methyl-branched-chain-acyl-CoA:NAD+ 2-oxidoreductase, EC 1.3.8.5, 1.3.1.52
   H+0 [oryzae_c] + NADH0 [oryzae_c] + Tiglyl-CoA0 [oryzae_c] + 0.01 oryzae_rxn02267_oryzae_c0_oryzae_c lower bound [fraction_reaction] → NAD0 [oryzae_c] + 2-Methylbutyryl-CoA0 [oryzae_c]
   Genes: oryzae_NC_016616_1_1003640_1004767

3. (2S,3S)-3-hydroxy-2-methylbutanoyl-CoA:NAD+ oxidoreductase, EC 1.1.1.178
   NAD0 [oryzae_c] + 2-methyl-3-hydroxy-butyryl-CoA0 [oryzae_c] + 0.01 oryzae_HACD9_oryzae_c upper bound [fraction_reaction] ⇌ H+0 [oryzae_c] + NADH0 [oryzae_c] + 2-Methylacetoacetyl-CoA0 [oryzae_c] + 0.01 oryzae_HACD9_oryzae_c lower bound [fraction_reaction]
   Genes: oryzae_NC_016616_1_1707379_1707975

4. acetyl-CoA:propanoyl-CoA 2-C-acetyltransferase, EC 2.3.1.16
   Acetyl-CoA0 [oryzae_c] + Propionyl-CoA0 [oryzae_c] + 0.01 oryzae_ACACT10m_oryzae_c upper bound [fraction_reaction] ⇌ CoA0 [oryzae_c] + 2-Methylacetoacetyl-CoA0 [oryzae_c] + 0.01 oryzae_ACACT10m_oryzae_c lower bound [fraction_reaction]
   Genes: oryzae_NC_016616_1_331042_329777

5. 3-hydroxy-2-methylbutyryl-CoA-dehydrogenase, EC 1.1.1.178
   NAD0 [oryzae_c] + 3-Hydroxy-2-methyl-butyryl-CoA0 [oryzae_c] + 0.01 oryzae_rxn13419_oryzae_c0_oryzae_c upper bound [fraction_reaction] ⇌ 2 H+0 [oryzae_c] + NADH0 [oryzae_c] + 2-Methylacetoacetyl-CoA0 [oryzae_c] + 0.01 oryzae_rxn13419_oryzae_c0_oryzae_c lower bound [fraction_reaction]
   Genes: oryzae_NC_016616_1_1707379_1707975

6. R05506, EC 2.3.1.16
   CoA0 [oryzae_c] + Benzoyl acetyl-CoA0 [oryzae_c] + 0.01 oryzae_rxn03796_oryzae_c0_oryzae_c upper bound [fraction_reaction] ⇌ H+0 [oryzae_c] + Acetyl-CoA0 [oryzae_c] + Benzoyl-CoA0 [oryzae_c] + 0.01 oryzae_rxn03796_oryzae_c0_oryzae_c lower bound [fraction_reaction]
   Genes: oryzae_NC_016616_1_331042_329777

7. Acetyl-CoA:propanoate CoA-transferase, EC 2.8.3.1, 2.8.3.8
   Acetyl-CoA0 + Propionate0 → Acetate0 + Propionyl-CoA0  (oryzae_c)
   Genes: oryzae_NC_016616_1_3710616_3711887 Closed in the default model.

8. R05508, EC 2.8.3.1, 2.8.3.8
   Acetate0 [oryzae_c] + Lactoyl-CoA0 [oryzae_c] + 0.01 oryzae_rxn03798_oryzae_c0_oryzae_c upper bound [fraction_reaction] ⇌ H+0 [oryzae_c] + L-Lactate0 [oryzae_c] + Acetyl-CoA0 [oryzae_c] + 0.01 oryzae_rxn03798_oryzae_c0_oryzae_c lower bound [fraction_reaction]
   Genes: oryzae_NC_016616_1_3710616_3711887

9. butanoyl-CoA:acetyl-CoA C-butanoyltransferase, EC 2.3.1.16
   Acetyl-CoA0 [oryzae_c] + Butyryl-CoA0 [oryzae_c] + 0.01 oryzae_ACACT2_oryzae_c upper bound [fraction_reaction] ⇌ CoA0 [oryzae_c] + 3-Oxohexanoyl-CoA0 [oryzae_c] + 0.01 oryzae_ACACT2_oryzae_c lower bound [fraction_reaction]
   Genes: oryzae_NC_016616_1_331042_329777

10. Succinyl-CoA:acetyl-CoA C-acyltransferase, EC 2.3.1.16
   CoA0 [oryzae_c] + 3-Oxoadipyl-CoA0 [oryzae_c] + 0.01 oryzae__3OXCOAT_oryzae_c lower bound [fraction_reaction] → Acetyl-CoA0 [oryzae_c] + Succinyl-CoA0 [oryzae_c]
   Genes: oryzae_NC_016616_1_331042_329777

11. Octanoyl-CoA:acetyl-CoA C-acyltransferase, EC 2.3.1.16
   Acetyl-CoA0 [oryzae_c] + Octanoyl-CoA0 [oryzae_c] + 0.01 oryzae_ACACT4m_oryzae_c upper bound [fraction_reaction] ⇌ CoA0 [oryzae_c] + 3-Oxodecanoyl-CoA0 [oryzae_c] + 0.01 oryzae_ACACT4m_oryzae_c lower bound [fraction_reaction]
   Genes: oryzae_NC_016616_1_331042_329777

12. myristoyl-CoA:acetylCoA C-myristoyltransferase, EC 2.3.1.16
   Acetyl-CoA0 [oryzae_c] + Myristoyl-CoA0 [oryzae_c] + 0.01 oryzae_ACACT7m_oryzae_c upper bound [fraction_reaction] ⇌ CoA0 [oryzae_c] + 3-Oxopalmitoyl-CoA0 [oryzae_c] + 0.01 oryzae_ACACT7m_oryzae_c lower bound [fraction_reaction]
   Genes: oryzae_NC_016616_1_331042_329777

13. Decanoyl-CoA:acetyl-CoA C-acyltransferase, EC 2.3.1.16
   Acetyl-CoA0 [oryzae_c] + Decanoyl-CoA0 [oryzae_c] + 0.01 oryzae_ACACT5r_1_oryzae_c upper bound [fraction_reaction] ⇌ CoA0 [oryzae_c] + 3-Oxododecanoyl-CoA0 [oryzae_c] + 0.01 oryzae_ACACT5r_1_oryzae_c lower bound [fraction_reaction]
   Genes: oryzae_NC_016616_1_331042_329777

14. Hexanoyl-CoA:acetyl-CoA C-acyltransferase, EC 2.3.1.16
   Acetyl-CoA0 [oryzae_c] + Hexanoyl-CoA0 [oryzae_c] + 0.01 oryzae_rxn03248_oryzae_c0_oryzae_c upper bound [fraction_reaction] ⇌ CoA0 [oryzae_c] + 3-Oxooctanoyl-CoA0 [oryzae_c] + 0.01 oryzae_rxn03248_oryzae_c0_oryzae_c lower bound [fraction_reaction]
   Genes: oryzae_NC_016616_1_331042_329777

15. Acyl-CoA:acetyl-CoA C-acyltransferase, EC 2.3.1.16
   Acetyl-CoA0 [oryzae_c] + Acyl-CoA0 [oryzae_c] + 0.01 oryzae_KATp_oryzae_c upper bound [fraction_reaction] ⇌ CoA0 [oryzae_c] + 3-Oxoacyl-CoA0 [oryzae_c] + 0.01 oryzae_KATp_oryzae_c lower bound [fraction_reaction]
   Genes: oryzae_NC_016616_1_331042_329777

16. Lauroyl-CoA:acetyl-CoA C-acyltransferase, EC 2.3.1.16
   Acetyl-CoA0 [oryzae_c] + Lauroyl-CoA0 [oryzae_c] + 0.01 oryzae_ACACT6m_oryzae_c upper bound [fraction_reaction] ⇌ CoA0 [oryzae_c] + 3-Oxotetradecanoyl-CoA0 [oryzae_c] + 0.01 oryzae_ACACT6m_oryzae_c lower bound [fraction_reaction]
   Genes: oryzae_NC_016616_1_331042_329777

17. R07891, EC 2.3.1.16
   Acetyl-CoA0 [oryzae_c] + OPC6-CoA0 [oryzae_c] + 0.01 oryzae_rxn07681_oryzae_c0_oryzae_c upper bound [fraction_reaction] ⇌ CoA0 [oryzae_c] + 3-Oxo-OPC8-CoA0 [oryzae_c] + 0.01 oryzae_rxn07681_oryzae_c0_oryzae_c lower bound [fraction_reaction]
   Genes: oryzae_NC_016616_1_331042_329777

18. R07895, EC 2.3.1.16
   Acetyl-CoA0 [oryzae_c] + OPC4-CoA0 [oryzae_c] + 0.01 oryzae_rxn07685_oryzae_c0_oryzae_c upper bound [fraction_reaction] ⇌ CoA0 [oryzae_c] + 3-Oxo-OPC6-CoA0 [oryzae_c] + 0.01 oryzae_rxn07685_oryzae_c0_oryzae_c lower bound [fraction_reaction]
   Genes: oryzae_NC_016616_1_331042_329777

19. R07899, EC 2.3.1.16
   Acetyl-CoA0 [oryzae_c] + (+)-7-Isojasmonic acid CoA0 [oryzae_c] + 0.01 oryzae_rxn07689_oryzae_c0_oryzae_c upper bound [fraction_reaction] ⇌ CoA0 [oryzae_c] + 3-Oxo-OPC4-CoA0 [oryzae_c] + 0.01 oryzae_rxn07689_oryzae_c0_oryzae_c lower bound [fraction_reaction]
   Genes: oryzae_NC_016616_1_331042_329777

20. R07937, EC 2.3.1.16
   Acetyl-CoA0 [oryzae_c] + (4Z,7Z,10Z,13Z,16Z,19Z)-Docosahexaenoyl-CoA0 [oryzae_c] + 0.01 oryzae_rxn07727_oryzae_c0_oryzae_c upper bound [fraction_reaction] ⇌ CoA0 [oryzae_c] + (6Z,9Z,12Z,15Z,18Z,21Z)-3-Oxotetracosahexa-6,9,12,15,18,21-enoyl-CoA0 [oryzae_c] + 0.01 oryzae_rxn07727_oryzae_c0_oryzae_c lower bound [fraction_reaction]
   Genes: oryzae_NC_016616_1_331042_329777

21. R07953, EC 2.3.1.16
   Acetyl-CoA0 [oryzae_c] + (4Z,7Z,10Z,13Z,16Z)-Docosapentaenoyl-CoA0 [oryzae_c] + 0.01 oryzae_rxn07743_oryzae_c0_oryzae_c upper bound [fraction_reaction] ⇌ CoA0 [oryzae_c] + (6Z,9Z,12Z,15Z,18Z)-3-Oxotetracosapenta-6,9,12,15,18-enoyl-CoA0 [oryzae_c] + 0.01 oryzae_rxn07743_oryzae_c0_oryzae_c lower bound [fraction_reaction]
   Genes: oryzae_NC_016616_1_331042_329777

22. 7-methyl-3-oxo-6-octenoyl-CoA:acetyl-CoA C-acyltransferase, EC 2.3.1.16
   CoA0 [oryzae_c] + 7-Methyl-3-oxo-6-octenoyl-CoA0 [oryzae_c] + 0.01 oryzae_rxn07880_oryzae_c0_oryzae_c upper bound [fraction_reaction] ⇌ Acetyl-CoA0 [oryzae_c] + 5-Methylhex-4-enoyl-CoA0 [oryzae_c] + 0.01 oryzae_rxn07880_oryzae_c0_oryzae_c lower bound [fraction_reaction]
   Genes: oryzae_NC_016616_1_331042_329777

23. 3-methylcrotonyl-CoA:acetyl-CoA C-acyltransferase, EC 2.3.1.16
   CoA0 [oryzae_c] + 5-Methyl-3-oxo-4-hexenoyl-CoA0 [oryzae_c] + 0.01 oryzae_rxn07884_oryzae_c0_oryzae_c upper bound [fraction_reaction] ⇌ H+0 [oryzae_c] + Acetyl-CoA0 [oryzae_c] + Dimethylacryloyl-CoA0 [oryzae_c] + 0.01 oryzae_rxn07884_oryzae_c0_oryzae_c lower bound [fraction_reaction]
   Genes: oryzae_NC_016616_1_331042_329777

24. R05595, EC 4.2.1.55
   H2O0 [oryzae_c] + H+0 [oryzae_c] + Crotonyl-CoA0 [oryzae_c] + 0.01 oryzae_rxn03874_oryzae_c0_oryzae_c upper bound [fraction_reaction] ⇌ 3-Hydroxybutanoyl-CoA0 [oryzae_c] + 0.01 oryzae_rxn03874_oryzae_c0_oryzae_c lower bound [fraction_reaction]
   Genes: oryzae_NC_016616_1_1435340_1434567

25. 3-ketoacyl-CoA thiolase, EC 2.3.1.16
   CoA0 [oryzae_c] + 3-Oxostearoyl-CoA0 [oryzae_c] + 0.01 oryzae_rxn08767_oryzae_c0_oryzae_c upper bound [fraction_reaction] → H+0 [oryzae_c] + Acetyl-CoA0 [oryzae_c] + Palmitoyl-CoA0 [oryzae_c]
   Genes: oryzae_NC_016616_1_331042_329777

26. (S)-3-Hydroxybutanoyl-CoA hydro-lyase, EC 4.2.1.55
   (S)-3-Hydroxybutyryl-CoA0 [oryzae_c] + 0.01 oryzae_ECOAH1_oryzae_c upper bound [fraction_reaction] ⇌ H2O0 [oryzae_c] + Crotonyl-CoA0 [oryzae_c] + 0.01 oryzae_ECOAH1_oryzae_c lower bound [fraction_reaction]
   Genes: oryzae_NC_016616_1_1435340_1434567

27. (3R)-3-Hydroxybutanoyl-CoA hydro-lyase, EC 4.2.1.55
   (R)-3-Hydroxybutanoyl-CoA0 [oryzae_c] + 0.01 oryzae_rxn02168_oryzae_c0_oryzae_c upper bound [fraction_reaction] ⇌ H2O0 [oryzae_c] + Crotonyl-CoA0 [oryzae_c] + 0.01 oryzae_rxn02168_oryzae_c0_oryzae_c lower bound [fraction_reaction]
   Genes: oryzae_NC_016616_1_1435340_1434567